EcanceriGB1 (maureencarey/paradigm): Transport
Organism: an organism or community that the file does not name
96 reactions and 13 genes.
The model file names no subsystems; reactions are grouped by the subsystem or pathway that their identifiers have in BiGG, VMH, KEGG or MetaCyc, so a group may be only a fragment of its pathway.

- ATP [cytosol] + H2O [cytosol] + Sulfate [extracellular space] => ADP [cytosol] + H+ [cytosol] + Phosphate [cytosol] + Sulfate [cytosol]. Sulfate transport via ABC system (EC 3.6.3.25), encoded by ECANGB1_2072-t39_1-p1.
- ATP [cytosol] + H2O [cytosol] + Thiosulfate [extracellular space] => ADP [cytosol] + H+ [cytosol] + Phosphate [cytosol] + Thiosulfate [cytosol]. Thiosulfate transport via ABC system (EC 3.6.3.25), encoded by ECANGB1_2072-t39_1-p1.
- ATP [cytosol] + H2O [cytosol] + D-Methionine [extracellular space] => ADP [cytosol] + H+ [cytosol] + D-Methionine [cytosol] + Phosphate [cytosol]. D-methionine transport via ABC system, encoded by ECANGB1_2072-t39_1-p1.
- ATP [cytosol] + Glucomannan (n=4 repeat units, glc beta-1,4 man) [extracellular space] + H2O [cytosol] => ADP [cytosol] + Glucomannan (n=4 repeat units, glc beta-1,4 man) [cytosol] + H+ [cytosol] + Phosphate [cytosol]. Glucomannan transport via ABC system, encoded by ECANGB1_2040-t39_1-p1.
- ATP [cytosol] + Glucomannan (n=6 repeat units, glc beta-1,4 man) [extracellular space] + H2O [cytosol] => ADP [cytosol] + Glucomannan (n=6 repeat units, glc beta-1,4 man) [cytosol] + H+ [cytosol] + Phosphate [cytosol]. Glucomannan transport via ABC system, encoded by ECANGB1_2040-t39_1-p1.
- ATP [cytosol] + H2O [cytosol] + Spermidine [extracellular space] => ADP [cytosol] + H+ [cytosol] + Phosphate [cytosol] + Spermidine [cytosol]. Spermidine transport via ABC system (EC 3.6.3.31), encoded by ECANGB1_2072-t39_1-p1.
- ATP [cytosol] + Iron (Fe3+) [extracellular space] + H2O [cytosol] => ADP [cytosol] + Iron (Fe3+) [cytosol] + H+ [cytosol] + Phosphate [cytosol]. Iron (III) transport via ABC system (EC 3.6.3.30), encoded by ECANGB1_2040-t39_1-p1 or ECANGB1_2384-t39_1-p1 or ECANGB1_2776-t39_1-p1.
- ATP [cytosol] + H2O [cytosol] + Putrescine [extracellular space] => ADP [cytosol] + H+ [cytosol] + Phosphate [cytosol] + Putrescine [cytosol]. Putrescine transport via ABC system (EC 3.6.3.31), encoded by ECANGB1_2072-t39_1-p1.
- ATP [cytosol] + H2O [cytosol] + Potassium [extracellular space] + Sodium [cytosol] => ADP [cytosol] + H+ [cytosol] + Potassium [cytosol] + Sodium [extracellular space] + Phosphate [cytosol]. Na+/K+ Exchanging ATPase (EC 3.6.3.9), encoded by ECANGB1_2612-t39_1-p1.
- ATP [cytosol] + Galactomannan(n=4 repeat units mannose, alpha-1,4 man) [extracellular space] + H2O [cytosol] => ADP [cytosol] + Galactomannan(n=4 repeat units mannose, alpha-1,4 man) [cytosol] + H+ [cytosol] + Phosphate [cytosol]. Galactomannan transport via ABC system, encoded by ECANGB1_2040-t39_1-p1.
- ATP [cytosol] + Calcium [cytosol] + H2O [cytosol] => ADP [cytosol] + Calcium [extracellular space] + H+ [cytosol] + Phosphate [cytosol]. Calcium efflux  via ABC system (EC 3.6.3.8), encoded by ECANGB1_2230-t39_1-p1.
- ATP [cytosol] + Ferrichrome C24H38FeN9O11 [extracellular space] + H2O [cytosol] => ADP [cytosol] + Ferrichrome C24H38FeN9O11 [cytosol] + H+ [cytosol] + Phosphate [cytosol]. Ferrichrome transport via ABC system, encoded by ECANGB1_2072-t39_1-p1.
- ATP [cytosol] + 2 Citrate [extracellular space] + Iron (Fe3+) [extracellular space] + H2O [cytosol] => ADP [cytosol] + 2 Citrate [cytosol] + Iron (Fe3+) [cytosol] + H+ [cytosol] + Phosphate [cytosol]. Iron  III  dicitrate transport via ABC system, encoded by ECANGB1_2384-t39_1-p1.
- ATP [cytosol] + L-Glutamine [extracellular space] + H2O [cytosol] => ADP [cytosol] + L-Glutamine [cytosol] + H+ [cytosol] + Phosphate [cytosol]. L-glutamine transport via ABC system (EC 3.6.3.21), encoded by ECANGB1_2040-t39_1-p1.
- ATP [cytosol] + Galactomannan(n=6 repeat units mannose, alpha-1,4 man) [extracellular space] + H2O [cytosol] => ADP [cytosol] + Galactomannan(n=6 repeat units mannose, alpha-1,4 man) [cytosol] + H+ [cytosol] + Phosphate [cytosol]. Galactomannan transport via ABC system, encoded by ECANGB1_2040-t39_1-p1.
- ATP [cytosol] + Fe2+ [extracellular space] + H2O [cytosol] => ADP [cytosol] + Fe2+ [cytosol] + H+ [cytosol] + Phosphate [cytosol]. Iron (II) transport via ABC system, encoded by ECANGB1_2776-t39_1-p1 or ECANGB1_508-t39_1-p1.
- ATP [cytosol] + L-Glutamate [extracellular space] + H2O [cytosol] => ADP [cytosol] + L-Glutamate [cytosol] + H+ [cytosol] + Phosphate [cytosol]. L-glutamate transport via ABC system (EC 3.6.3.21), encoded by ECANGB1_2072-t39_1-p1.
- ATP [cytosol] + H2O [cytosol] + L-Methionine [extracellular space] => ADP [cytosol] + H+ [cytosol] + L-Methionine [cytosol] + Phosphate [cytosol]. L-methionine transport via ABC system, encoded by ECANGB1_2072-t39_1-p1.
- ATP [cytosol] + H2O [cytosol] + Magnesium [extracellular space] => ADP [cytosol] + H+ [cytosol] + Magnesium [cytosol] + Phosphate [cytosol]. Magnesium transport via ABC system (EC 3.6.3.2), encoded by ECANGB1_2230-t39_1-p1.
- ATP [cytosol] + H2O [cytosol] + L methionine R oxide [extracellular space] => ADP [cytosol] + H+ [cytosol] + L methionine R oxide [cytosol] + Phosphate [cytosol]. L methionine R oxide transport via ABC system, encoded by ECANGB1_2072-t39_1-p1.
- ATP [cytosol] + H2O [cytosol] + L Methionine S oxide [extracellular space] => ADP [cytosol] + H+ [cytosol] + L Methionine S oxide [cytosol] + Phosphate [cytosol]. L methionine S oxide transport via ABC system, encoded by ECANGB1_2072-t39_1-p1.
- H2O [cytosol] + Diphosphate [cytosol] => H+ [extracellular space] + 2 Phosphate [cytosol]. Pyrophosphate energized proton pump (EC 3.6.1.1), no gene assigned.
- L-Aspartate [extracellular space] + H+ [extracellular space] => L-Aspartate [cytosol] + H+ [cytosol]. L aspartate reversible transport via proton symport, no gene assigned.
- ATP [cytosol] + H2O [cytosol] + Molybdate [extracellular space] => ADP [cytosol] + H+ [cytosol] + Molybdate [cytosol] + Phosphate [cytosol]. Molybdate transport via ABC system (EC 3.6.3.29), no gene assigned.
- L-Glutamate [extracellular space] + H+ [extracellular space] => L-Glutamate [cytosol] + H+ [cytosol]. L glutamate transport via proton symport  reversible, no gene assigned.
- ADP [cytosol] + 3 H+ [extracellular space] + Phosphate [cytosol] => ATP [cytosol] + H2O [cytosol] + 2 H+ [cytosol]. ATP synthase three protons for one ATP, no gene assigned.
- ATP [cytosol] + L-Cysteine [extracellular space] + H2O [cytosol] => ADP [cytosol] + L-Cysteine [cytosol] + H+ [cytosol] + Phosphate [cytosol]. L-cysteine transport via ABC system (EC 3.6.3.21), no gene assigned.
- ATP [cytosol] + H2O [cytosol] + Protoheme C34H30FeN4O4 [extracellular space] => ADP [cytosol] + H+ [cytosol] + Protoheme C34H30FeN4O4 [cytosol] + Phosphate [cytosol]. Heme transport via ABC system (EC 3.6.3.41), no gene assigned.
- ATP [cytosol] + H2O [cytosol] + Nickel [extracellular space] => ADP [cytosol] + H+ [cytosol] + Nickel [cytosol] + Phosphate [cytosol]. Nickel transport via ABC system (EC 3.6.3.24), no gene assigned.
- ATP [cytosol] + Butyrate (n-C4:0) [extracellular space] + CoA [cytosol] + H+ [extracellular space] => AMP [cytosol] + Butanoyl-CoA [cytosol] + H+ [cytosol] + Diphosphate [cytosol]. Fatty-acid--CoA ligase (butanoate transport via vectoral Co-A coupling), encoded by ECANGB1_2528-t39_1-p1.
- ATP [cytosol] + Cu+ [cytosol] + H2O [cytosol] => ADP [cytosol] + Cu+ [extracellular space] + H+ [cytosol] + Phosphate [cytosol]. Copper (Cu +1) ABC transporter (periplasm), encoded by ECANGB1_1266-t39_1-p1 or ECANGB1_1645-t39_1-p1.
- ATP [cytosol] + Generic ferrioxamine-Fe-III [extracellular space] + H2O [cytosol] => ADP [cytosol] + Generic ferrioxamine-Fe-III [cytosol] + H+ [cytosol] + Phosphate [cytosol]. Ferroxamine transport via ABC system (periplasm), encoded by ECANGB1_2384-t39_1-p1.
- ATP [cytosol] + Core oligosaccharide lipid A [cytosol] + H2O [cytosol] => ADP [cytosol] + Core oligosaccharide lipid A [extracellular space] + H+ [cytosol] + Phosphate [cytosol]. Core oligosaccharide lipid A transport via ABC system (periplasm), encoded by ECANGB1_2769-t39_1-p1 or ECANGB1_2776-t39_1-p1.
- ATP [cytosol] + Coprogen [extracellular space] + H2O [cytosol] => ADP [cytosol] + Coprogen [cytosol] + H+ [cytosol] + Phosphate [cytosol]. Coprogen transport via ABC system (periplasm), encoded by ECANGB1_2384-t39_1-p1.
- ATP [cytosol] + Chromate [extracellular space] + H2O [cytosol] => ADP [cytosol] + Chromate [cytosol] + H+ [cytosol] + Phosphate [cytosol]. Chromate transport via ABC system (periplasm), encoded by ECANGB1_2072-t39_1-p1.
- ATP [cytosol] + CoA [cytosol] + H+ [extracellular space] + Isobutyrate [extracellular space] => AMP [cytosol] + H+ [cytosol] + Isobutyryl-CoA [cytosol] + Diphosphate [cytosol]. Fatty-acid--CoA ligase (isobutanoate transport via vectoral Co-A coupling), encoded by ECANGB1_2528-t39_1-p1.
- Iron (Fe3+) [extracellular space] + GTP [cytosol] + H2O [cytosol] => Iron (Fe3+) [cytosol] + GDP [cytosol] + H+ [cytosol] + Phosphate [cytosol]. Iron (III) transport via ABC system (GTP) (periplasm), encoded by ECANGB1_1807-t39_1-p1.
- 3-Methylbutanoic acid [extracellular space] + ATP [cytosol] + CoA [cytosol] + H+ [extracellular space] => AMP [cytosol] + H+ [cytosol] + Isovaleryl-CoA [cytosol] + Diphosphate [cytosol]. Fatty-acid--CoA ligase (isovalerate transport via vectoral Co-A coupling), encoded by ECANGB1_2528-t39_1-p1.
- ATP [cytosol] + CoA [cytosol] + H+ [extracellular space] + Pentanoate [extracellular space] => AMP [cytosol] + H+ [cytosol] + Diphosphate [cytosol] + Pentanoyl-CoA [cytosol]. Fatty-acid--CoA ligase (pentanoate / valerate transport via vectoral Co-A coupling), encoded by ECANGB1_2528-t39_1-p1.
- ATP [cytosol] + H2O [cytosol] + Heptosyl-glucosyl-heptosyl-heptosyl-kdo2-lipidA [cytosol] => ADP [cytosol] + H+ [cytosol] + Heptosyl-glucosyl-heptosyl-heptosyl-kdo2-lipidA [extracellular space] + Phosphate [cytosol]. Geobacter metallireucens modelified lipid A transport via ABC system (periplasm), encoded by ECANGB1_2776-t39_1-p1.
- ATP [cytosol] + H2O [cytosol] + Heptosyl-glucosyl-heptosyl-heptosyl-kdo2-lipidA (glucosediamine) [cytosol] => ADP [cytosol] + H+ [cytosol] + Heptosyl-glucosyl-heptosyl-heptosyl-kdo2-lipidA (glucosediamine) [extracellular space] + Phosphate [cytosol]. Geobacter metallireucens modelified lipid A transport via ABC system (periplasm), encoded by ECANGB1_2776-t39_1-p1.
- ATP [cytosol] + H2O [cytosol] + 1,2-ditetradecanoyl-sn-glycerol 3-phosphate [cytosol] => ADP [cytosol] + H+ [cytosol] + 1,2-ditetradecanoyl-sn-glycerol 3-phosphate [extracellular space] + Phosphate [cytosol]. Phosphatidate transport via ABC system (n-C14:0, periplasm), encoded by ECANGB1_2769-t39_1-p1 or ECANGB1_2776-t39_1-p1.
- ATP [cytosol] + Enterochelin [cytosol] + H2O [cytosol] => ADP [cytosol] + Enterochelin [extracellular space] + H+ [cytosol] + Phosphate [cytosol]. Enterochelin transport2 via ABC system periplasm, encoded by ECANGB1_1800-t39_1-p1.
- ATP [cytosol] + H2O [cytosol] + 1,2-dihexadecanoyl-sn-glycerol 3-phosphate [cytosol] => ADP [cytosol] + H+ [cytosol] + 1,2-dihexadecanoyl-sn-glycerol 3-phosphate [extracellular space] + Phosphate [cytosol]. Phosphatidate transport via ABC system (n-C16:0, periplasm), encoded by ECANGB1_2769-t39_1-p1 or ECANGB1_2776-t39_1-p1.
- ATP [cytosol] + H2O [cytosol] + Phosphatidylethanolamine (ditetradecanoyl, n-C14:0) [cytosol] => ADP [cytosol] + H+ [cytosol] + Phosphatidylethanolamine (ditetradecanoyl, n-C14:0) [extracellular space] + Phosphate [cytosol]. Phosphatidylethanolamine transport via ABC system (n-C14:0, periplasm), encoded by ECANGB1_2769-t39_1-p1 or ECANGB1_2776-t39_1-p1.
- ATP [cytosol] + H2O [cytosol] + Phosphatidylglycerol (dihexadecanoyl, n-C16:0) [cytosol] => ADP [cytosol] + H+ [cytosol] + Phosphatidylglycerol (dihexadecanoyl, n-C16:0) [extracellular space] + Phosphate [cytosol]. Phosphatidylglycerol transport via ABC system (n-C16:0, periplasm), encoded by ECANGB1_2769-t39_1-p1 or ECANGB1_2776-t39_1-p1.
- ATP [cytosol] + H2O [cytosol] + Phosphatidylglycerophosphate (didodecanoyl, n-C12:0) [cytosol] => ADP [cytosol] + H+ [cytosol] + Phosphatidylglycerophosphate (didodecanoyl, n-C12:0) [extracellular space] + Phosphate [cytosol]. Phosphatidylglycerophosphate transport via ABC system (n-C12:0, periplasm), encoded by ECANGB1_2769-t39_1-p1 or ECANGB1_2776-t39_1-p1.
- ATP [cytosol] + H2O [cytosol] + Phosphatidylglycerophosphate (ditetradec-7-enoyl, n-C14:1) [cytosol] => ADP [cytosol] + H+ [cytosol] + Phosphatidylglycerophosphate (ditetradec-7-enoyl, n-C14:1) [extracellular space] + Phosphate [cytosol]. Phosphatidylglycerophosphate transport via ABC system (n-C14:1, periplasm), encoded by ECANGB1_2769-t39_1-p1 or ECANGB1_2776-t39_1-p1.
- ATP [cytosol] + H2O [cytosol] + KDO(2)-lipid IV(A) [cytosol] => ADP [cytosol] + H+ [cytosol] + KDO(2)-lipid IV(A) [extracellular space] + Phosphate [cytosol]. KDO(2)-lipid IV A transport via ABC system (periplasm), encoded by ECANGB1_2769-t39_1-p1 or ECANGB1_2776-t39_1-p1.
- ATP [cytosol] + H2O [cytosol] + 1,2-dihexadec-9-enoyl-sn-glycerol 3-phosphate [cytosol] => ADP [cytosol] + H+ [cytosol] + 1,2-dihexadec-9-enoyl-sn-glycerol 3-phosphate [extracellular space] + Phosphate [cytosol]. Phosphatidate transport via ABC system (n-C16:1, periplasm), encoded by ECANGB1_2769-t39_1-p1 or ECANGB1_2776-t39_1-p1.
- ATP [cytosol] + H2O [cytosol] + Sulfite [extracellular space] => ADP [cytosol] + H+ [cytosol] + Phosphate [cytosol] + Sulfite [cytosol]. Sulfite transport via ABC system (periplasm), encoded by ECANGB1_2072-t39_1-p1.
- ATP [cytosol] + CoA [cytosol] + H+ [extracellular space] + Tetradecanoate (n-C14:0) [extracellular space] => AMP [cytosol] + H+ [cytosol] + Diphosphate [cytosol] + Tetradecanoyl-CoA (n-C14:0CoA) [cytosol]. Fatty-acid-CoA ligase (tetradecanoate transport via vectoral Co-A coupling), encoded by ECANGB1_2528-t39_1-p1.
- ATP [cytosol] + H2O [cytosol] + Phosphatidylethanolamine (ditetradec-7-enoyl, n-C14:1) [cytosol] => ADP [cytosol] + H+ [cytosol] + Phosphatidylethanolamine (ditetradec-7-enoyl, n-C14:1) [extracellular space] + Phosphate [cytosol]. Phosphatidylethanolamine transport via ABC system (n-C14:1, periplasm), encoded by ECANGB1_2769-t39_1-p1 or ECANGB1_2776-t39_1-p1.
- ATP [cytosol] + CoA [cytosol] + H+ [extracellular space] + Tetradecenoate (n-C14:1) [extracellular space] => AMP [cytosol] + H+ [cytosol] + Diphosphate [cytosol] + Tetradecenoyl-CoA (n-C14:1CoA) [cytosol]. Fatty-acid-CoA ligase (tetradecenoate transport via vectoral Co-A coupling), encoded by ECANGB1_2528-t39_1-p1.
- ATP [cytosol] + CoA [cytosol] + H+ [extracellular space] + Hexadecanoate (n-C16:0) [extracellular space] => AMP [cytosol] + H+ [cytosol] + Palmitoyl-CoA (n-C16:0CoA) [cytosol] + Diphosphate [cytosol]. Fatty-acid-CoA ligase (hexadecanoate transport via vectoral Co-A coupling), encoded by ECANGB1_2528-t39_1-p1.
- L-alanine-D-glutamate-meso-2,6-diaminoheptanedioate [extracellular space] + ATP [cytosol] + H2O [cytosol] => L-alanine-D-glutamate-meso-2,6-diaminoheptanedioate [cytosol] + ADP [cytosol] + H+ [cytosol] + Phosphate [cytosol]. Tripeptide (LalaDgluMdap) transport via ABC system (periplasm), encoded by ECANGB1_2040-t39_1-p1.
- ATP [cytosol] + CoA [cytosol] + H+ [extracellular space] + Octadecenoate (n-C18:1) [extracellular space] => AMP [cytosol] + H+ [cytosol] + Octadecenoyl-CoA (n-C18:1CoA) [cytosol] + Diphosphate [cytosol]. Fatty-acid-CoA ligase (octadecenoate transport via vectoral Co-A coupling), encoded by ECANGB1_2528-t39_1-p1.
- ATP [cytosol] + H2O [cytosol] + Phosphatidylglycerol (dihexadec-9-enoyl, n-C16:1) [cytosol] => ADP [cytosol] + H+ [cytosol] + Phosphatidylglycerol (dihexadec-9-enoyl, n-C16:1) [extracellular space] + Phosphate [cytosol]. Phosphatidylglycerol transport via ABC system (n-C16:1, periplasm), encoded by ECANGB1_2769-t39_1-p1 or ECANGB1_2776-t39_1-p1.
- ATP [cytosol] + CoA [cytosol] + H+ [extracellular space] + Hexanoate (n-C6:0) [extracellular space] => AMP [cytosol] + H+ [cytosol] + Hexanoyl-CoA (n-C6:0CoA) [cytosol] + Diphosphate [cytosol]. Fatty-acid-CoA ligase (hexanoate transport via vectoral Co-A coupling), encoded by ECANGB1_2528-t39_1-p1.
- ATP [cytosol] + H2O [cytosol] + Phosphatidylglycerophosphate (dihexadecanoyl, n-C16:0) [cytosol] => ADP [cytosol] + H+ [cytosol] + Phosphatidylglycerophosphate (dihexadecanoyl, n-C16:0) [extracellular space] + Phosphate [cytosol]. Phosphatidylglycerophosphate transport via ABC system (n-C16:0, periplasm), encoded by ECANGB1_2769-t39_1-p1 or ECANGB1_2776-t39_1-p1.
- ATP [cytosol] + H2O [cytosol] + Phosphatidylglycerophosphate (dioctadec-11-enoyl, n-C18:1) [cytosol] => ADP [cytosol] + H+ [cytosol] + Phosphatidylglycerophosphate (dioctadec-11-enoyl, n-C18:1) [extracellular space] + Phosphate [cytosol]. Phosphatidylglycerophosphate transport via ABC system (n-C18:1, periplasm), encoded by ECANGB1_2769-t39_1-p1 or ECANGB1_2776-t39_1-p1.
- ATP [cytosol] + Ferrichrome [extracellular space] + H2O [cytosol] => ADP [cytosol] + Ferrichrome [cytosol] + H+ [cytosol] + Phosphate [cytosol]. Ferrichrome transport via ABC system (periplasm), encoded by ECANGB1_2384-t39_1-p1.
- ATP [cytosol] + H2O [cytosol] + Phosphatidylglycerol (dioctadecanoyl, n-C18:0) [cytosol] => ADP [cytosol] + H+ [cytosol] + Phosphatidylglycerol (dioctadecanoyl, n-C18:0) [extracellular space] + Phosphate [cytosol]. Phosphatidylglycerol transport via ABC system (n-C18:0, periplasm), encoded by ECANGB1_2769-t39_1-p1 or ECANGB1_2776-t39_1-p1.
- D-Alanyl-D-alanine [extracellular space] + ATP [cytosol] + H2O [cytosol] => ADP [cytosol] + D-Alanyl-D-alanine [cytosol] + H+ [cytosol] + Phosphate [cytosol]. D-alanyl-D-alanine (DalaDala) transport via ABC system (periplasm), encoded by ECANGB1_2384-t39_1-p1.
- ATP [cytosol] + H2O [cytosol] + Phosphatidylglycerophosphate (ditetradecanoyl, n-C14:0) [cytosol] => ADP [cytosol] + H+ [cytosol] + Phosphatidylglycerophosphate (ditetradecanoyl, n-C14:0) [extracellular space] + Phosphate [cytosol]. Phosphatidylglycerophosphate transport via ABC system (n-C14:0, periplasm), encoded by ECANGB1_2769-t39_1-p1 or ECANGB1_2776-t39_1-p1.
- ATP [cytosol] + CoA [cytosol] + Decanoate (n-C10:0) [extracellular space] + H+ [extracellular space] => AMP [cytosol] + Decanoyl-CoA (n-C10:0CoA) [cytosol] + H+ [cytosol] + Diphosphate [cytosol]. Fatty-acid-CoA ligase (decanoate transport via vectoral Co-A coupling), encoded by ECANGB1_2528-t39_1-p1.
- ATP [cytosol] + H2O [cytosol] + Cold adapted KDO(2)-lipid (A) [cytosol] => ADP [cytosol] + H+ [cytosol] + Cold adapted KDO(2)-lipid (A) [extracellular space] + Phosphate [cytosol]. Lipid (cold) A transport via ABC system (periplasm), encoded by ECANGB1_2769-t39_1-p1 or ECANGB1_2776-t39_1-p1.
- ATP [cytosol] + CoA [cytosol] + H+ [extracellular space] + Hexadecenoate (n-C16:1) [extracellular space] => AMP [cytosol] + H+ [cytosol] + Hexadecenoyl-CoA (n-C16:1CoA) [cytosol] + Diphosphate [cytosol]. Fatty-acid-CoA ligase (hexadecenoate transport via vectoral Co-A coupling), encoded by ECANGB1_2528-t39_1-p1.
- ATP [cytosol] + H2O [cytosol] + KDO(2)-lipid (A) [cytosol] => ADP [cytosol] + H+ [cytosol] + KDO(2)-lipid (A) [extracellular space] + Phosphate [cytosol]. Lipid A transport via ABC system (periplasm), encoded by ECANGB1_2769-t39_1-p1 or ECANGB1_2776-t39_1-p1.
- ATP [cytosol] + CoA [cytosol] + H+ [extracellular space] + Octadecanoate (n-C18:0) [extracellular space] => AMP [cytosol] + H+ [cytosol] + Diphosphate [cytosol] + Stearoyl-CoA (n-C18:0CoA) [cytosol]. Fatty-acid-CoA ligase (octadecanoate transport via vectoral Co-A coupling), encoded by ECANGB1_2528-t39_1-p1.
- ATP [cytosol] + Fe(III)hydroxamate [extracellular space] + H2O [cytosol] => ADP [cytosol] + Fe(III)hydroxamate [cytosol] + H+ [cytosol] + Phosphate [cytosol]. Ferric-dicitrate transport via ABC system (periplasm), encoded by ECANGB1_2384-t39_1-p1.
- ATP [cytosol] + CoA [cytosol] + Dodecanoate (n-C12:0) [extracellular space] + H+ [extracellular space] => AMP [cytosol] + Dodecanoyl-CoA (n-C12:0CoA) [cytosol] + H+ [cytosol] + Diphosphate [cytosol]. Fatty-acid-CoA ligase (dodecanoate transport via vectoral Co-A coupling), encoded by ECANGB1_2528-t39_1-p1.
- ATP [cytosol] + H2O [cytosol] + 1,2-ditetradec-7-enoyl-sn-glycerol 3-phosphate [cytosol] => ADP [cytosol] + H+ [cytosol] + 1,2-ditetradec-7-enoyl-sn-glycerol 3-phosphate [extracellular space] + Phosphate [cytosol]. Phosphatidate transport via ABC system (n-C14:1, periplasm), encoded by ECANGB1_2769-t39_1-p1 or ECANGB1_2776-t39_1-p1.
- ATP [cytosol] + CoA [cytosol] + H+ [extracellular space] + Octanoate (n-C8:0) [extracellular space] => AMP [cytosol] + H+ [cytosol] + Octanoyl-CoA (n-C8:0CoA) [cytosol] + Diphosphate [cytosol]. Fatty-acid-CoA ligase (octanoate transport via vectoral Co-A coupling), encoded by ECANGB1_2528-t39_1-p1.
- L-alanine-D-glutamate-meso-2,6-diaminoheptanedioate-D-alanine [extracellular space] + ATP [cytosol] + H2O [cytosol] => L-alanine-D-glutamate-meso-2,6-diaminoheptanedioate-D-alanine [cytosol] + ADP [cytosol] + H+ [cytosol] + Phosphate [cytosol]. Tetrapeptide (LalaDgluMdapDala) transport via ABC system (periplasm), encoded by ECANGB1_2040-t39_1-p1.
- Aerobactin [extracellular space] + ATP [cytosol] + H2O [cytosol] => ADP [cytosol] + Aerobactin [cytosol] + H+ [cytosol] + Phosphate [cytosol]. Aerobactin transport via ABC system (periplasm), encoded by ECANGB1_2384-t39_1-p1.
- ATP [cytosol] + H2O [cytosol] + Tungstate [extracellular space] => ADP [cytosol] + H+ [cytosol] + Phosphate [cytosol] + Tungstate [cytosol]. Tungstate transport via ABC system (periplasm), encoded by ECANGB1_2072-t39_1-p1.
- ATP [cytosol] + H2O [cytosol] + Phosphatidylethanolamine (dihexadecanoyl, n-C16:0) [cytosol] => ADP [cytosol] + H+ [cytosol] + Phosphatidylethanolamine (dihexadecanoyl, n-C16:0) [extracellular space] + Phosphate [cytosol]. Phosphatidylethanolamine transport via ABC system (n-C16:0, periplasm), encoded by ECANGB1_2769-t39_1-p1 or ECANGB1_2776-t39_1-p1.
- ATP [cytosol] + H2O [cytosol] + Phosphatidylethanolamine (dihexadec-9enoyl, n-C16:1) [cytosol] => ADP [cytosol] + H+ [cytosol] + Phosphatidylethanolamine (dihexadec-9enoyl, n-C16:1) [extracellular space] + Phosphate [cytosol]. Phosphatidylethanolamine transport via ABC system (n-C16:1, periplasm), encoded by ECANGB1_2769-t39_1-p1 or ECANGB1_2776-t39_1-p1.
- ATP [cytosol] + H2O [cytosol] + Phosphatidylglycerol (didodecanoyl, n-C12:0) [cytosol] => ADP [cytosol] + H+ [cytosol] + Phosphatidylglycerol (didodecanoyl, n-C12:0) [extracellular space] + Phosphate [cytosol]. Phosphatidylglycerol transport via ABC system (n-C12:0, periplasm), encoded by ECANGB1_2769-t39_1-p1 or ECANGB1_2776-t39_1-p1.
- ATP [cytosol] + H2O [cytosol] + Phosphatidylglycerol (ditetradecanoyl, n-C14:0) [cytosol] => ADP [cytosol] + H+ [cytosol] + Phosphatidylglycerol (ditetradecanoyl, n-C14:0) [extracellular space] + Phosphate [cytosol]. Phosphatidylglycerol transport via ABC system (n-C14:0, periplasm), encoded by ECANGB1_2769-t39_1-p1 or ECANGB1_2776-t39_1-p1.
- ATP [cytosol] + H2O [cytosol] + Phosphatidylglycerol (dioctadec-11-enoyl, n-C18:1) [cytosol] => ADP [cytosol] + H+ [cytosol] + Phosphatidylglycerol (dioctadec-11-enoyl, n-C18:1) [extracellular space] + Phosphate [cytosol]. Phosphatidylglycerol transport via ABC system (n-C18:1, periplasm), encoded by ECANGB1_2769-t39_1-p1 or ECANGB1_2776-t39_1-p1.
- ATP [cytosol] + H2O [cytosol] + Phosphatidylglycerophosphate (dihexadec-9-enoyl, n-C16:1) [cytosol] => ADP [cytosol] + H+ [cytosol] + Phosphatidylglycerophosphate (dihexadec-9-enoyl, n-C16:1) [extracellular space] + Phosphate [cytosol]. Phosphatidylglycerophosphate transport via ABC system (n-C16:1, periplasm), encoded by ECANGB1_2769-t39_1-p1 or ECANGB1_2776-t39_1-p1.
- ATP [cytosol] + H2O [cytosol] + Phosphatidylglycerophosphate (dioctadecanoyl, n-C18:0) [cytosol] => ADP [cytosol] + H+ [cytosol] + Phosphatidylglycerophosphate (dioctadecanoyl, n-C18:0) [extracellular space] + Phosphate [cytosol]. Phosphatidylglycerophosphate transport via ABC system (n-C18:0, periplasm), encoded by ECANGB1_2769-t39_1-p1 or ECANGB1_2776-t39_1-p1.
- ATP [cytosol] + H2O [cytosol] + 1,2-didodecanoyl-sn-glycerol 3-phosphate [cytosol] => ADP [cytosol] + H+ [cytosol] + 1,2-didodecanoyl-sn-glycerol 3-phosphate [extracellular space] + Phosphate [cytosol]. Phosphatidate transport via ABC system (n-C12:0, periplasm), encoded by ECANGB1_2769-t39_1-p1 or ECANGB1_2776-t39_1-p1.
- ATP [cytosol] + H2O [cytosol] + 1,2-dioctadecanoyl-sn-glycerol 3-phosphate [cytosol] => ADP [cytosol] + H+ [cytosol] + 1,2-dioctadecanoyl-sn-glycerol 3-phosphate [extracellular space] + Phosphate [cytosol]. Phosphatidate transport via ABC system (n-C18:0, periplasm), encoded by ECANGB1_2769-t39_1-p1 or ECANGB1_2776-t39_1-p1.
- ATP [cytosol] + H2O [cytosol] + 1,2-dioctadec-11-enoyl-sn-glycerol 3-phosphate [cytosol] => ADP [cytosol] + H+ [cytosol] + 1,2-dioctadec-11-enoyl-sn-glycerol 3-phosphate [extracellular space] + Phosphate [cytosol]. Phosphatidate transport via ABC system (n-C18:1, periplasm), encoded by ECANGB1_2769-t39_1-p1 or ECANGB1_2776-t39_1-p1.
- ATP [cytosol] + H2O [cytosol] + Phosphatidylethanolamine (didodecanoyl, n-C12:0) [cytosol] => ADP [cytosol] + H+ [cytosol] + Phosphatidylethanolamine (didodecanoyl, n-C12:0) [extracellular space] + Phosphate [cytosol]. Phosphatidylethanolamine transport via ABC system (n-C12:0, periplasm), encoded by ECANGB1_2769-t39_1-p1 or ECANGB1_2776-t39_1-p1.
- ATP [cytosol] + H2O [cytosol] + Phosphatidylethanolamine (dioctadecanoyl, n-C18:0) [cytosol] => ADP [cytosol] + H+ [cytosol] + Phosphatidylethanolamine (dioctadecanoyl, n-C18:0) [extracellular space] + Phosphate [cytosol]. Phosphatidylethanolamine transport via ABC system (n-C18:0, periplasm), encoded by ECANGB1_2769-t39_1-p1 or ECANGB1_2776-t39_1-p1.
- ATP [cytosol] + H2O [cytosol] + Phosphatidylethanolamine (dioctadec-11-enoyl, n-C18:1) [cytosol] => ADP [cytosol] + H+ [cytosol] + Phosphatidylethanolamine (dioctadec-11-enoyl, n-C18:1) [extracellular space] + Phosphate [cytosol]. Phosphatidylethanolamine transport via ABC system (n-C18:1, periplasm), encoded by ECANGB1_2769-t39_1-p1 or ECANGB1_2776-t39_1-p1.
- ATP [cytosol] + H2O [cytosol] + Phosphatidylglycerol (ditetradec-7-enoyl, n-C14:1) [cytosol] => ADP [cytosol] + H+ [cytosol] + Phosphatidylglycerol (ditetradec-7-enoyl, n-C14:1) [extracellular space] + Phosphate [cytosol]. Phosphatidylglycerol transport via ABC system (n-C14:1, periplasm), encoded by ECANGB1_2769-t39_1-p1 or ECANGB1_2776-t39_1-p1.
- protein [cytosol] => protein [extracellular]. Protein_t, no gene assigned.
- 1,2-Diacyl-sn-glycerol (dihexadec-9-enoyl, n-C16:1) => diacyl - phosphatidylglycerol (total) in the cytosol. dgl_prod6, no gene assigned.
- 1,2-Diacyl-sn-glycerol (dihexadecanoyl, n-C16:0) => diacyl - phosphatidylglycerol (total) in the cytosol. dgl_prod5, no gene assigned.
- 1,2-Diacyl-sn-glycerol (dioctadec-11-enoyl, n-C18:1) => diacyl - phosphatidylglycerol (total) in the cytosol. dgl_prod8, no gene assigned.
- 1,2-Diacyl-sn-glycerol (dioctadecanoyl, n-C18:0) => diacyl - phosphatidylglycerol (total) in the cytosol. dgl_prod7, no gene assigned.